CC (cumbof/muODE): trehalose degradation III
Organism: an organism or community that the file does not name
4 reactions and 1 gene.

reaction | equation | compartment | EC | gene rule | PMID
trehalose 6-phosphate:phosphate b-D-glucosyltransferase | Phosphate + Trehalose 6-phosphate => D-glucose-6-phosphate + beta-D-Glucose 1-phosphate | cytosol | 2.4.1.216 | CP102277_1_538 | -
beta-D-Glucose 1-phosphate 1,6-phosphomutase | beta-D-Glucose 1-phosphate <=> beta-D-Glucose 6-phosphate | cytosol | 5.4.2.6 | - | -
trehalose 6-phosphate:phosphate b-D-glucosyltransferase | Phosphate + Trehalose 6-phosphate => beta-D-Glucose 1-phosphate + 6-O-phosphonato-alpha-D-glucopyranose | cytosol | 2.4.1.216 | CP102277_1_538 | -
trehalose 6-phosphate:phosphate beta-D-glucosyltransferase | Phosphate + Trehalose 6-phosphate => beta-D-Glucose 1-phosphate + beta-D-Glucose 6-phosphate | cytosol | 2.4.1.216 | CP102277_1_538 | -